Fabibacter (bioasp/seed2lp): Amino Acid Metabolism
Organism: Roseivirga pacifica
5 reactions and 4 genes.
The model file names no subsystems; reactions are grouped by the subsystem or pathway that their identifiers have in BiGG, VMH, KEGG or MetaCyc, so a group may be only a fragment of its pathway.

reaction | equation | compartment | EC | gene rule | PMID
ALAD_L: L-alanine dehydrogenase | L-Alanine + H2O + Nicotinamide adenine dinucleotide => H+ + Nicotinamide adenine dinucleotide - reduced + Ammonium + Pyruvate | cytosol | 1.4.1.1 | BMW98_RS08840 or ald | -
PACCOAL3: Phenylacetate-CoA ligase (indoleacetate) | ATP + Coenzyme A + Indole 3 acetate => AMP + Diphosphate + S-2-(indol-3-yl)acetyl-CoA | cytosol | - | - | -
PLPS: Pyridoxal-5-phosphate synthase | Glyceraldehyde 3-phosphate + L-Glutamine + Alpha-D-Ribose 5-phosphate => L-Glutamate + H+ + 3 H2O + Phosphate + Pyridoxal 5'-phosphate | cytosol | - | - | -
ORNTAC: Ornithine transacetylase | N2-Acetyl-L-ornithine + L-Glutamate <=> N-Acetyl-L-glutamate + Ornithine | cytosol | 2.3.1.35 | WP_090258179.1 | -
PUTA3 | L-Glutamate 5-semialdehyde + H2O + Nicotinamide adenine dinucleotide => L-Glutamate + 2 H+ + Nicotinamide adenine dinucleotide - reduced | cytosol | 1.2.1.88 | BMW98_RS08095 | -